One subsystem of AGORA2 Blautia nov ERR2230067, a genome-scale metabolic model of Blautia nov ERR2230067, version 2.01: 5 reactions and 5 genes.

1. Coproporphyrinogen Oxidase (O2 Required), EC 1.3.3.3
   Coproporphyrinogen III + 2 H+ + O2 -> 2 CO2 + 2 H2O + Protoporphyrinogen IX  (cytosol)
   Genes: ERR2230067.contigs.RAST.CDS.2019

2. glutamate-1-semialdehyde aminotransferase, EC 5.4.3.8
   L-Glutamate 1-semialdehyde <-> 5-Amino-4-oxopentanoate  (cytosol)
   Genes: ERR2230067.contigs.RAST.CDS.3082

3. Porphobilinogen Synthase, EC 4.2.1.24
   2 5-Amino-4-oxopentanoate -> 2 H2O + H+ + Porphobilinogen  (cytosol)
   Genes: ERR2230067.contigs.RAST.CDS.3083

4. Hydroxymethylbilane Synthase, EC 2.5.1.61, 4.3.1.8
   H2O + 4 Porphobilinogen -> Hydroxymethylbilane + 4 Ammonium  (cytosol)
   Genes: ERR2230067.contigs.RAST.CDS.3085

5. Uroporphyrinogen-Iii Synthase, EC 4.2.1.75
   Hydroxymethylbilane -> H2O + Uroporphyrinogen III  (cytosol)
   Genes: ERR2230067.contigs.RAST.CDS.3084

Genes: ERR2230067.contigs.RAST.CDS.2019, ERR2230067.contigs.RAST.CDS.3082, ERR2230067.contigs.RAST.CDS.3085, ERR2230067.contigs.RAST.CDS.3083, ERR2230067.contigs.RAST.CDS.3084

Subsystem: Heme synthesis